Phenylobacterium-zucineum (paromita98/RECONSTRUCTION-OF-GENOME-SCALE-METABOLIC-MODEL): L-valine degradation III (oxidative Stickland reaction)
Organism: Phenylobacterium zucineum
4 reactions and 3 genes.

reaction | equation | compartment | EC | gene rule | PMID
rxn00806_c0: L-Leucine:2-oxoglutarate aminotransferase | 2-Oxoglutarate + L-Leucine ⇌ L-Glutamate + 4MOP | cytosol | 2.6.1.42 | NC_011144_1_2259604_2258531 or NC_011144_1_2675833_2674814 | -
rxn00903_c0: L-Valine:2-oxoglutarate aminotransferase | 2-Oxoglutarate + L-Valine ⇌ L-Glutamate + 3-Methyl-2-oxobutanoate | cytosol | 2.6.1.42 | NC_011144_1_2259604_2258531 or NC_011144_1_2675833_2674814 | -
rxn01575_c0: L-Isoleucine:2-oxoglutarate aminotransferase | 2-Oxoglutarate + L-Isoleucine ⇌ L-Glutamate + 3MOP | cytosol | 2.6.1.42 | NC_011144_1_2259604_2258531 or NC_011144_1_2675833_2674814 | -
rxn05940_c0: 2-oxobutanoate:ferredoxin 2-oxidoreductase (CoA-propionylating) | CoA + 2-Oxobutyrate + 2 Oxidizedferredoxin → CO2 + H+ + Propionyl-CoA + 2 Reducedferredoxin | cytosol | 1.2.7.1, 1.2.7.2 | NC_011143_1_152182_150575 | -

Genes: NC_011144_1_2259604_2258531, NC_011144_1_2675833_2674814, NC_011143_1_152182_150575